One subsystem of Path2Models BMID000000140382, a genome-scale metabolic model of Leptospira biflexa serovar Patoc (strain Patoc 1 / ATCC 23582 / Paris): 15 reactions and 27 genes.
The model assigns no subsystems; reactions are grouped by the KEGG pathway of their KEGG reaction, so a group may be only a fragment of its pathway. Arrows are two-way because the pipeline did not curate directions.

- H2O + crotonoyl-CoA(4-) <-> (S)-3-hydroxybutanoyl-CoA(4-) in the intracellular. (S)-3-Hydroxybutanoyl-CoA hydro-lyase (EC 4.2.1.-, 4.2.1.116, 4.2.1.17, 4.2.1.55), encoded by LEPBI_I1382 or LEPBI_I0927. KEGG R03026.
- H(+) + crotonoyl-CoA(4-) + FADH2 <-> H(+) + butanoyl-CoA + FAD in the intracellular. Butanoyl-CoA:oxygen 2-oxidoreductase (EC 1.3.3.6, 1.3.8.1, 1.3.8.7, 1.3.99.-, 1.3.99.2, 1.3.99.3), encoded by LEPBI_I0057 or LEPBI_I2302 or LEPBI_I3333. KEGG R01175.
- H(+) + NADH(2-) + crotonoyl-CoA(4-) <-> butanoyl-CoA + NAD(+) in the intracellular. Butanoyl-CoA:(acceptor) 2,3-oxidoreductase (EC 1.3.1.44, 1.3.8.1, 1.3.99.2), encoded by LEPBI_I0057 or LEPBI_I2302 or LEPBI_I3333. KEGG R01171.
- 2 H(+) + NADH(2-) + succinate(2-) <-> 4-oxobutanoate + H2O + NAD(+) in the intracellular. Succinate-semialdehyde:NAD+ oxidoreductase (EC 1.2.1.16, 1.2.1.24), encoded by LEPBI_I2654. KEGG R00713.
- 2 H(+) + succinate(2-) + NADPH <-> 4-oxobutanoate + H2O + NADP(+) in the intracellular. Succinate-semialdehyde:NADP+ oxidoreductase (EC 1.2.1.16, 1.2.1.79), encoded by LEPBI_I2654. KEGG R00714.
- 4-oxobutanoate + L-glutamate <-> 4-aminobutanoate + 2-oxoglutarate in the intracellular. 4-aminobutanoate:2-oxoglutarate aminotransferase (EC 2.6.1.19), encoded by LEPBI_I2655. KEGG R01648.
- 4-oxobutanoate + L-alanine zwitterion <-> 4-aminobutanoate + pyruvate in the intracellular. 4-aminobutyrate transaminase (pyruvate dependent) (EC 2.6.1.-, 2.6.1.96), encoded by LEPBI_I2655. KEGG R10178.
- H(+) + 2 pyruvate <-> CO(2) + 2-acetyllactate in the intracellular. pyruvate:pyruvate acetaldehydetransferase (decarboxylating) (EC 2.2.1.6, 4.1.3.18), encoded by LEPBI_I0605 or LEPBI_I0792 or LEPBI_I2361 or LEPBI_I2362. KEGG R00006, R00226.
- H(+) + CO(2) + reduced ferredoxin + acetyl-CoA(4-) <-> CoA + oxidized ferredoxin + pyruvate in the intracellular. pyruvate:ferredoxin 2-oxidoreductase (CoA-acetylating) (EC 1.2.7.-, 1.2.7.1), encoded by LEPBI_I1057 or LEPBI_I1557 or LEPBI_I1558 or LEPBI_I1559 or LEPBI_I1903 or LEPBI_I2919. KEGG R01196.
- CoA + pyruvate <-> acetyl-CoA(4-) + formate in the intracellular. Acetyl-CoA:formate C-acetyltransferase (EC 1.97.1.4, 2.3.1.54), encoded by LEPBI_I1057 or LEPBI_I1557 or LEPBI_I1558 or LEPBI_I1559 or LEPBI_I1903 or LEPBI_I2919. KEGG R00212.
- CoA + acetoacetyl-CoA(4-) <-> 2 acetyl-CoA(4-) in the intracellular. Acetyl-CoA:acetyl-CoA C-acetyltransferase (EC 2.3.1.16, 2.3.1.9), encoded by LEPBI_I0355 or LEPBI_I0598 or LEPBI_I1790 or LEPBI_I3403. KEGG R00238.
- acetoacetate + acetyl-CoA(4-) <-> (3S)-3-hydroxy-3-methylglutaryl-CoA(5-) in the intracellular. (S)-3-hydroxy-3-methylglutaryl-CoA acetoacetate-lyase (acetyl-CoA-forming) (EC 4.1.3.4), encoded by LEPBI_I1932. KEGG R01360.
- H2O + crotonoyl-CoA(4-) <-> (R)-3-hydroxybutanoyl-CoA(4-) in the intracellular. (3R)-3-Hydroxybutanoyl-CoA hydro-lyase (EC 1.1.1.36, 4.2.1.55), encoded by LEPBI_I0927. KEGG R03027.
- diphosphate(3-) + acetoacetyl-CoA(4-) + AMP <-> CoA + acetoacetate + ATP in the intracellular. Acetoacetate:CoA ligase (AMP-forming) (EC 6.2.1.16), encoded by LEPBI_I3095. KEGG R01357.
- succinate(2-) + Ubiquinone <-> Ubiquinol + fumarate(2-) in the intracellular. Succinate:ubiquinone oxidoreductase (EC 1.3.5.1), encoded by LEPBI_I1697 or LEPBI_I1698 or LEPBI_I1699 or LEPBI_I3136. KEGG R02164.

Genes: LEPBI_I1382, LEPBI_I0927, LEPBI_I0057, LEPBI_I2302, LEPBI_I3333, LEPBI_I0355, LEPBI_I0598, LEPBI_I1790, LEPBI_I3403, LEPBI_I1932, LEPBI_I2654, LEPBI_I2655, LEPBI_I0605, LEPBI_I0792, LEPBI_I2361, LEPBI_I2362, LEPBI_I3095, LEPBI_I1057, LEPBI_I1557, LEPBI_I1558, LEPBI_I1559, LEPBI_I1903, LEPBI_I2919, LEPBI_I1697, LEPBI_I1698, LEPBI_I1699, LEPBI_I3136

Subsystem: Butanoate metabolism